Arginine and proline metabolism - Bacillus subtilis PY79
KEGG pathway bsp00330
Organism: Bacillus subtilis PY79 (Prokaryotes > Bacteria > Bacilli > Bacillus)
Genes are placed on KEGG's reference pathway by orthology. The organism may not use every step.
Only part of this genome's gene assignments is listed here.
Class: Metabolism > Amino acid metabolism

Polyamine biosynthesis, arginine => agmatine => putrescine => spermidine (module M00133, complete in this genome):
1) L-Arginine => Agmatine. L-Arginine <=> Agmatine + CO2 (R00566, EC 4.1.1.19). Catalysed by arginine decarboxylase: U712_07695.
2) Agmatine => Putrescine. Agmatine + H2O <=> Putrescine + Urea (R01157, EC 3.5.3.11). Catalysed by agmatinase: U712_18890.
3) New starting compound: S-Adenosyl-L-methionine => S-Adenosylmethioninamine. S-Adenosyl-L-methionine + H+ <=> S-Adenosylmethioninamine + CO2 (R00178, EC 4.1.1.50). Catalysed by S-adenosylmethionine decarboxylase: U712_14355.
4) S-Adenosylmethioninamine + Putrescine => Spermidine. S-Adenosylmethioninamine + Putrescine <=> 5'-Methylthioadenosine + Spermidine (R01920, EC 2.5.1.16). Catalysed by spermidine synthase: U712_18895.

Proline metabolism (module M00972, complete in this genome):
1) L-Ornithine <=> L-Glutamate 5-semialdehyde. L-Ornithine + 2-Oxoglutarate <=> L-Glutamate 5-semialdehyde + L-Glutamate (R00667, EC 2.6.1.13). Catalysed by ornithine--oxo-acid transaminase: U712_20425.
2) L-Glutamate 5-semialdehyde <=> (S)-1-Pyrroline-5-carboxylate. L-Glutamate 5-semialdehyde <=> (S)-1-Pyrroline-5-carboxylate + H2O (R03314). Non-enzymatic.
3) (S)-1-Pyrroline-5-carboxylate <=> L-Proline. L-Proline + NAD+ <=> (S)-1-Pyrroline-5-carboxylate + NADH + H+ (R01248, EC 1.5.1.2). Catalysed by pyrroline-5-carboxylate reductase: U712_06735, U712_09725, U712_11595. Alternatively: L-Proline + NADP+ <=> (S)-1-Pyrroline-5-carboxylate + NADPH + H+ (R01251, EC 1.5.1.2). Catalysed by pyrroline-5-carboxylate reductase: U712_06735, U712_09725, U712_11595.
4) L-Proline => (S)-1-Pyrroline-5-carboxylate. L-Proline + Quinone <=> (S)-1-Pyrroline-5-carboxylate + Hydroquinone (R01253, EC 1.5.5.2). Catalysed by proline dehydrogenase: U712_01650, U712_16415.

Proline biosynthesis, glutamate => proline (module M00015, complete in this genome):
1) L-Glutamate => L-Glutamyl 5-phosphate. ATP + L-Glutamate <=> ADP + L-Glutamyl 5-phosphate (R00239, EC 2.7.2.11). Catalysed by glutamate 5-kinase: U712_06845, U712_09720.
2) L-Glutamyl 5-phosphate => L-Glutamate 5-semialdehyde. L-Glutamate 5-semialdehyde + Orthophosphate + NADP+ <=> L-Glutamyl 5-phosphate + NADPH + H+ (R03313, EC 1.2.1.41). Catalysed by glutamate-5-semialdehyde dehydrogenase: U712_06850.
3) L-Glutamate 5-semialdehyde <=> (S)-1-Pyrroline-5-carboxylate. L-Glutamate 5-semialdehyde <=> (S)-1-Pyrroline-5-carboxylate + H2O (R03314). Non-enzymatic.
4) (S)-1-Pyrroline-5-carboxylate <=> L-Proline. Reaction R01251 (U712_06735, U712_09725, U712_11595), as in step 3 of module M00972.

GABA biosynthesis, eukaryotes, putrescine => GABA (module M00135, complete in this genome):
1) Putrescine => N-Acetylputrescine. Reaction R01156.
2) N-Acetylputrescine => N4-Acetylaminobutanal. N-Acetylputrescine + H2O + Oxygen <=> N4-Acetylaminobutanal + Ammonia + Hydrogen peroxide (R04025, EC 1.4.3.4). Catalysed by monoamine oxidase: U712_10020.
3) N4-Acetylaminobutanal => 4-Acetamidobutanoate. N4-Acetylaminobutanal + NAD+ + H2O <=> 4-Acetamidobutanoate + NADH + H+ (R05050, EC 1.2.1.3). Catalysed by aldehyde dehydrogenase (NAD+): U712_10180, U712_19145, U712_19615, U712_20165.
4) 4-Acetamidobutanoate => 4-Aminobutanoate. Reaction R01987.

Further reactions:
- L-Glutamate 5-semialdehyde => L-Glutamate. L-Glutamate 5-semialdehyde + NADP+ + H2O <=> L-Glutamate + NADPH + H+ (R13148, EC 1.2.1.88). Catalysed by 1-pyrroline-5-carboxylate dehydrogenase: U712_01655, U712_19045.
- L-Arginine => L-Ornithine. L-Arginine + H2O <=> L-Ornithine + Urea (R00551, EC 3.5.3.1). Catalysed by arginase: U712_20415.
- N(omega)-Hydroxyarginine => Nitric oxide. 2 N(omega)-Hydroxyarginine + Reduced flavodoxin + 2 Oxygen <=> 2 L-Citrulline + 2 Nitric oxide + Oxidized flavodoxin + 2 H2O (R11713, EC 1.14.14.47). Catalysed by nitric-oxide synthase, bacterial: U712_03875.
- L-Arginine => N(omega)-Hydroxyarginine. 2 L-Arginine + 2 Reduced flavodoxin + 2 Oxygen <=> 2 N(omega)-Hydroxyarginine + 2 Oxidized flavodoxin + 2 H2O (R11712, EC 1.14.14.47). Catalysed by nitric-oxide synthase, bacterial: U712_03875.
- 4-Aminobutyraldehyde => 4-Aminobutanoate. 4-Aminobutyraldehyde + NADP+ + H2O <=> 4-Aminobutanoate + NADPH + H+ (R01986, EC 1.2.1.3). Catalysed by aldehyde dehydrogenase (NAD+): U712_10180, U712_19145, U712_19615, U712_20165.
- 4-Aminobutyraldehyde => 4-Aminobutanoate. 4-Aminobutyraldehyde + NAD+ + H2O <=> 4-Aminobutanoate + NADH + H+ (R02549, EC 1.2.1.3). Catalysed by aldehyde dehydrogenase (NAD+): U712_10180, U712_19145, U712_19615, U712_20165.
- Putrescine => N-Acetylputrescine. Acetyl-CoA + Putrescine <=> CoA + N-Acetylputrescine (R01154, EC 2.3.1.57). Catalysed by diamine N-acetyltransferase: U712_13025.
- L-Glutamate 5-semialdehyde => L-Glutamate. L-Glutamate 5-semialdehyde + NAD+ + H2O <=> L-Glutamate + NADH + H+ (R00245, EC 1.2.1.88). Catalysed by 1-pyrroline-5-carboxylate dehydrogenase: U712_01655, U712_19045.
- (S)-1-Pyrroline-5-carboxylate => L-Glutamate. (S)-1-Pyrroline-5-carboxylate + NAD+ + 2 H2O <=> L-Glutamate + NADH + H+ (R00707, EC 1.2.1.88). Catalysed by 1-pyrroline-5-carboxylate dehydrogenase: U712_01655, U712_19045.
- L-1-Pyrroline-3-hydroxy-5-carboxylate => Hydroxyproline. Hydroxyproline + NAD+ <=> L-1-Pyrroline-3-hydroxy-5-carboxylate + NADH + H+ (R03291, EC 1.5.1.2). Catalysed by pyrroline-5-carboxylate reductase: U712_06735, U712_09725, U712_11595.
- L-1-Pyrroline-3-hydroxy-5-carboxylate => Hydroxyproline. Hydroxyproline + NADP+ <=> L-1-Pyrroline-3-hydroxy-5-carboxylate + NADPH + H+ (R03293, EC 1.5.1.2). Catalysed by pyrroline-5-carboxylate reductase: U712_06735, U712_09725, U712_11595.
- L-4-Hydroxyglutamate semialdehyde => L-erythro-4-Hydroxyglutamate. L-erythro-4-Hydroxyglutamate + NADH + H+ <=> L-4-Hydroxyglutamate semialdehyde + NAD+ + H2O (R05051, EC 1.2.1.88). Catalysed by 1-pyrroline-5-carboxylate dehydrogenase: U712_01655, U712_19045.
- L-erythro-4-Hydroxyglutamate => (4R)-4-Hydroxy-2-oxoglutarate. L-erythro-4-Hydroxyglutamate + 2-Oxoglutarate <=> (4R)-4-Hydroxy-2-oxoglutarate + L-Glutamate (R05052, EC 2.6.1.1). Catalysed by aspartate aminotransferase: U712_10830; aspartate aminotransferase: U712_04870.
- L-erythro-4-Hydroxyglutamate => (4R)-4-Hydroxy-2-oxoglutarate. D-Aspartate + (4R)-4-Hydroxy-2-oxoglutarate <=> Oxaloacetate + L-erythro-4-Hydroxyglutamate (R05053, EC 2.6.1.21). Catalysed by D-alanine transaminase: U712_04920.
- L-1-Pyrroline-3-hydroxy-5-carboxylate => L-erythro-4-Hydroxyglutamate. L-1-Pyrroline-3-hydroxy-5-carboxylate + NAD+ + 2 H2O <=> L-erythro-4-Hydroxyglutamate + NADH + H+ (R04444, EC 1.2.1.88). Catalysed by 1-pyrroline-5-carboxylate dehydrogenase: U712_01655, U712_19045.
- L-1-Pyrroline-3-hydroxy-5-carboxylate => L-erythro-4-Hydroxyglutamate. L-1-Pyrroline-3-hydroxy-5-carboxylate + NADP+ + 2 H2O <=> L-erythro-4-Hydroxyglutamate + NADPH + H+ (R04445, EC 1.2.1.88). Catalysed by 1-pyrroline-5-carboxylate dehydrogenase: U712_01655, U712_19045.

Modules complete in this genome:
- Polyamine biosynthesis, arginine => agmatine => putrescine => spermidine (M00133)
- GABA biosynthesis, eukaryotes, putrescine => GABA (M00135)
- Proline biosynthesis, glutamate => proline (M00015)
- Proline degradation, proline => glutamate (M00970)
- Proline metabolism (M00972)
